Probable phospholipid-transporting ATPase VB (gene ATP10B, UniProt O94823, HMDBP07298, locus 5q34); also called ATPase class V type 10B (part 18 of 22)

Organism: Homo sapiens

Associated metabolites:
PA(20:5(5Z,8Z,11Z,14Z,16E)-OH(18)/16:1(9Z)); PA(20:5(5Z,8Z,11Z,14Z,16E)-OH(18)/17:0); PA(20:5(5Z,8Z,11Z,14Z,16E)-OH(18)/18:0); PA(20:5(5Z,8Z,11Z,14Z,16E)-OH(18)/18:1(11Z)); PA(20:5(5Z,8Z,11Z,14Z,16E)-OH(18)/18:1(9Z)); PA(20:5(5Z,8Z,11Z,14Z,16E)-OH(18)/18:2(9Z,11Z)); PA(20:5(5Z,8Z,11Z,14Z,16E)-OH(18)/18:2(9Z,12Z)); PA(20:5(5Z,8Z,11Z,14Z,16E)-OH(18)/18:3(6Z,9Z,12Z)); PA(20:5(5Z,8Z,11Z,14Z,16E)-OH(18)/18:3(9Z,12Z,15Z)); PA(20:5(5Z,8Z,11Z,14Z,16E)-OH(18)/18:4(6Z,9Z,12Z,15Z)); PA(20:5(5Z,8Z,11Z,14Z,16E)-OH(18)/19:0); PA(20:5(5Z,8Z,11Z,14Z,16E)-OH(18)/19:2(10Z,13Z)); PA(20:5(5Z,8Z,11Z,14Z,16E)-OH(18)/20:0); PA(20:5(5Z,8Z,11Z,14Z,16E)-OH(18)/20:1(11Z)); PA(20:5(5Z,8Z,11Z,14Z,16E)-OH(18)/20:2(11Z,14Z)); PA(20:5(5Z,8Z,11Z,14Z,16E)-OH(18)/20:3(5Z,8Z,11Z)); PA(20:5(5Z,8Z,11Z,14Z,16E)-OH(18)/20:3(8Z,11Z,14Z)); PA(20:5(5Z,8Z,11Z,14Z,16E)-OH(18)/20:4(5Z,8Z,11Z,14Z)); PA(20:5(5Z,8Z,11Z,14Z,16E)-OH(18)/20:4(8Z,11Z,14Z,17Z)); PA(20:5(5Z,8Z,11Z,14Z,16E)-OH(18)/20:5(5Z,8Z,11Z,14Z,17Z)); PA(20:5(5Z,8Z,11Z,14Z,16E)-OH(18)/21:0); PA(20:5(5Z,8Z,11Z,14Z,16E)-OH(18)/22:0); PA(20:5(5Z,8Z,11Z,14Z,16E)-OH(18)/22:1(13Z)); PA(20:5(5Z,8Z,11Z,14Z,16E)-OH(18)/22:2(13Z,16Z)); PA(20:5(5Z,8Z,11Z,14Z,16E)-OH(18)/22:4(7Z,10Z,13Z,16Z)); PA(20:5(5Z,8Z,11Z,14Z,16E)-OH(18)/22:5(4Z,7Z,10Z,13Z,16Z)); PA(20:5(5Z,8Z,11Z,14Z,16E)-OH(18)/22:5(7Z,10Z,13Z,16Z,19Z)); PA(20:5(5Z,8Z,11Z,14Z,16E)-OH(18)/22:6(4Z,7Z,10Z,13Z,16Z,19Z)); PA(20:5(5Z,8Z,11Z,14Z,16E)-OH(18)/24:0); PA(20:5(5Z,8Z,11Z,14Z,16E)-OH(18)/24:1(15Z)); PA(20:5(5Z,8Z,11Z,14Z,16E)-OH(18)/2:0); PA(20:5(5Z,8Z,11Z,14Z,16E)-OH(18)/8:0); PA(20:5(5Z,8Z,11Z,14Z,16E)-OH(18)/a-13:0); PA(20:5(5Z,8Z,11Z,14Z,16E)-OH(18)/a-15:0); PA(20:5(5Z,8Z,11Z,14Z,16E)-OH(18)/a-17:0); PA(20:5(5Z,8Z,11Z,14Z,16E)-OH(18)/a-21:0); PA(20:5(5Z,8Z,11Z,14Z,16E)-OH(18)/a-25:0); PA(20:5(5Z,8Z,11Z,14Z,16E)-OH(18)/i-12:0); PA(20:5(5Z,8Z,11Z,14Z,16E)-OH(18)/i-13:0); PA(20:5(5Z,8Z,11Z,14Z,16E)-OH(18)/i-14:0); PA(20:5(5Z,8Z,11Z,14Z,16E)-OH(18)/i-15:0); PA(20:5(5Z,8Z,11Z,14Z,16E)-OH(18)/i-16:0); PA(20:5(5Z,8Z,11Z,14Z,16E)-OH(18)/i-17:0); PA(20:5(5Z,8Z,11Z,14Z,16E)-OH(18)/i-18:0); PA(20:5(5Z,8Z,11Z,14Z,16E)-OH(18)/i-19:0); PA(20:5(5Z,8Z,11Z,14Z,16E)-OH(18)/i-20:0); PA(20:5(5Z,8Z,11Z,14Z,16E)-OH(18)/i-21:0); PA(20:5(5Z,8Z,11Z,14Z,16E)-OH(18)/i-22:0); PA(20:5(5Z,8Z,11Z,14Z,16E)-OH(18)/i-24:0); PA(20:5(5Z,8Z,11Z,14Z,16E)-OH(18)/P-16:0); PA(20:5(5Z,8Z,11Z,14Z,16E)-OH(18R)/10:0); PA(20:5(5Z,8Z,11Z,14Z,16E)-OH(18R)/12:0); PA(20:5(5Z,8Z,11Z,14Z,16E)-OH(18R)/13:0); PA(20:5(5Z,8Z,11Z,14Z,16E)-OH(18R)/14:0); PA(20:5(5Z,8Z,11Z,14Z,16E)-OH(18R)/14:1(9Z)); PA(20:5(5Z,8Z,11Z,14Z,16E)-OH(18R)/15:0); PA(20:5(5Z,8Z,11Z,14Z,16E)-OH(18R)/16:0); PA(20:5(5Z,8Z,11Z,14Z,16E)-OH(18R)/16:1(9Z)); PA(20:5(5Z,8Z,11Z,14Z,16E)-OH(18R)/17:0); PA(20:5(5Z,8Z,11Z,14Z,16E)-OH(18R)/18:0); PA(20:5(5Z,8Z,11Z,14Z,16E)-OH(18R)/18:1(11Z)); PA(20:5(5Z,8Z,11Z,14Z,16E)-OH(18R)/18:1(9Z)); PA(20:5(5Z,8Z,11Z,14Z,16E)-OH(18R)/18:2(9Z,11Z)); PA(20:5(5Z,8Z,11Z,14Z,16E)-OH(18R)/18:2(9Z,12Z)); PA(20:5(5Z,8Z,11Z,14Z,16E)-OH(18R)/18:3(6Z,9Z,12Z)); PA(20:5(5Z,8Z,11Z,14Z,16E)-OH(18R)/18:3(9Z,12Z,15Z)); PA(20:5(5Z,8Z,11Z,14Z,16E)-OH(18R)/18:4(6Z,9Z,12Z,15Z)); PA(20:5(5Z,8Z,11Z,14Z,16E)-OH(18R)/19:0); PA(20:5(5Z,8Z,11Z,14Z,16E)-OH(18R)/19:2(10Z,13Z)); PA(20:5(5Z,8Z,11Z,14Z,16E)-OH(18R)/20:0); PA(20:5(5Z,8Z,11Z,14Z,16E)-OH(18R)/20:1(11Z)); PA(20:5(5Z,8Z,11Z,14Z,16E)-OH(18R)/20:2(11Z,14Z)); PA(20:5(5Z,8Z,11Z,14Z,16E)-OH(18R)/20:3(5Z,8Z,11Z)); PA(20:5(5Z,8Z,11Z,14Z,16E)-OH(18R)/20:3(8Z,11Z,14Z)); PA(20:5(5Z,8Z,11Z,14Z,16E)-OH(18R)/20:4(5Z,8Z,11Z,14Z)); PA(20:5(5Z,8Z,11Z,14Z,16E)-OH(18R)/20:4(8Z,11Z,14Z,17Z)); PA(20:5(5Z,8Z,11Z,14Z,16E)-OH(18R)/20:5(5Z,8Z,11Z,14Z,17Z)); PA(20:5(5Z,8Z,11Z,14Z,16E)-OH(18R)/21:0); PA(20:5(5Z,8Z,11Z,14Z,16E)-OH(18R)/22:0); PA(20:5(5Z,8Z,11Z,14Z,16E)-OH(18R)/22:1(13Z)); PA(20:5(5Z,8Z,11Z,14Z,16E)-OH(18R)/22:2(13Z,16Z)); PA(20:5(5Z,8Z,11Z,14Z,16E)-OH(18R)/22:4(7Z,10Z,13Z,16Z)); PA(20:5(5Z,8Z,11Z,14Z,16E)-OH(18R)/22:5(4Z,7Z,10Z,13Z,16Z)); PA(20:5(5Z,8Z,11Z,14Z,16E)-OH(18R)/22:5(7Z,10Z,13Z,16Z,19Z)); PA(20:5(5Z,8Z,11Z,14Z,16E)-OH(18R)/22:6(4Z,7Z,10Z,13Z,16Z,19Z)); PA(20:5(5Z,8Z,11Z,14Z,16E)-OH(18R)/24:0); PA(20:5(5Z,8Z,11Z,14Z,16E)-OH(18R)/24:1(15Z)); PA(20:5(5Z,8Z,11Z,14Z,16E)-OH(18R)/2:0); PA(20:5(5Z,8Z,11Z,14Z,16E)-OH(18R)/8:0); PA(20:5(5Z,8Z,11Z,14Z,16E)-OH(18R)/a-13:0); PA(20:5(5Z,8Z,11Z,14Z,16E)-OH(18R)/a-15:0); PA(20:5(5Z,8Z,11Z,14Z,16E)-OH(18R)/a-17:0); PA(20:5(5Z,8Z,11Z,14Z,16E)-OH(18R)/a-21:0); PA(20:5(5Z,8Z,11Z,14Z,16E)-OH(18R)/a-25:0); PA(20:5(5Z,8Z,11Z,14Z,16E)-OH(18R)/i-12:0); PA(20:5(5Z,8Z,11Z,14Z,16E)-OH(18R)/i-13:0); PA(20:5(5Z,8Z,11Z,14Z,16E)-OH(18R)/i-14:0); PA(20:5(5Z,8Z,11Z,14Z,16E)-OH(18R)/i-15:0); PA(20:5(5Z,8Z,11Z,14Z,16E)-OH(18R)/i-16:0); PA(20:5(5Z,8Z,11Z,14Z,16E)-OH(18R)/i-17:0); PA(20:5(5Z,8Z,11Z,14Z,16E)-OH(18R)/i-18:0); PA(20:5(5Z,8Z,11Z,14Z,16E)-OH(18R)/i-19:0); PA(20:5(5Z,8Z,11Z,14Z,16E)-OH(18R)/i-20:0); PA(20:5(5Z,8Z,11Z,14Z,16E)-OH(18R)/i-21:0); PA(20:5(5Z,8Z,11Z,14Z,16E)-OH(18R)/i-22:0); PA(20:5(5Z,8Z,11Z,14Z,16E)-OH(18R)/i-24:0); PA(20:5(5Z,8Z,11Z,14Z,16E)-OH(18R)/P-16:0); PA(20:5(5Z,8Z,11Z,14Z,17Z)/14:0); PA(20:5(5Z,8Z,11Z,14Z,17Z)/14:1(9Z)); PA(20:5(5Z,8Z,11Z,14Z,17Z)/15:0); PA(20:5(5Z,8Z,11Z,14Z,17Z)/16:0); PA(20:5(5Z,8Z,11Z,14Z,17Z)/16:1(9Z)); PA(20:5(5Z,8Z,11Z,14Z,17Z)/18:0); PA(20:5(5Z,8Z,11Z,14Z,17Z)/18:1(11Z)); PA(20:5(5Z,8Z,11Z,14Z,17Z)/18:1(12Z)-2OH(9,10)); PA(20:5(5Z,8Z,11Z,14Z,17Z)/18:1(12Z)-O(9S,10R)); PA(20:5(5Z,8Z,11Z,14Z,17Z)/18:1(9Z)); PA(20:5(5Z,8Z,11Z,14Z,17Z)/18:1(9Z)-O(12,13)); PA(20:5(5Z,8Z,11Z,14Z,17Z)/18:2(10E,12Z)+=O(9)); PA(20:5(5Z,8Z,11Z,14Z,17Z)/18:2(9Z,11E)+=O(13)); PA(20:5(5Z,8Z,11Z,14Z,17Z)/18:2(9Z,12Z)); PA(20:5(5Z,8Z,11Z,14Z,17Z)/18:3(10,12,15)-OH(9)); PA(20:5(5Z,8Z,11Z,14Z,17Z)/18:3(6Z,9Z,12Z)); PA(20:5(5Z,8Z,11Z,14Z,17Z)/18:3(9,11,15)-OH(13)); PA(20:5(5Z,8Z,11Z,14Z,17Z)/18:3(9Z,12Z,15Z)); PA(20:5(5Z,8Z,11Z,14Z,17Z)/18:4(6Z,9Z,12Z,15Z)); PA(20:5(5Z,8Z,11Z,14Z,17Z)/20:0); PA(20:5(5Z,8Z,11Z,14Z,17Z)/20:1(11Z)); PA(20:5(5Z,8Z,11Z,14Z,17Z)/20:2(11Z,14Z)); PA(20:5(5Z,8Z,11Z,14Z,17Z)/20:3(5Z,11Z,14Z)-O(8,9)); PA(20:5(5Z,8Z,11Z,14Z,17Z)/20:3(5Z,8Z,11Z)); PA(20:5(5Z,8Z,11Z,14Z,17Z)/20:3(5Z,8Z,11Z)-O(14R,15S)); PA(20:5(5Z,8Z,11Z,14Z,17Z)/20:3(5Z,8Z,14Z)-O(11S,12R)); PA(20:5(5Z,8Z,11Z,14Z,17Z)/20:3(6,8,11)-OH(5)); PA(20:5(5Z,8Z,11Z,14Z,17Z)/20:3(8Z,11Z,14Z)); PA(20:5(5Z,8Z,11Z,14Z,17Z)/20:3(8Z,11Z,14Z)-2OH(5,6)); PA(20:5(5Z,8Z,11Z,14Z,17Z)/20:3(8Z,11Z,14Z)-O(5,6)); PA(20:5(5Z,8Z,11Z,14Z,17Z)/20:4(5E,8Z,12Z,14Z)-OH(11R)); PA(20:5(5Z,8Z,11Z,14Z,17Z)/20:4(5Z,7E,11Z,14Z)-OH(9)); PA(20:5(5Z,8Z,11Z,14Z,17Z)/20:4(5Z,8Z,10E,14Z)-OH(12S)); PA(20:5(5Z,8Z,11Z,14Z,17Z)/20:4(5Z,8Z,11Z,13E)+=O(15)); PA(20:5(5Z,8Z,11Z,14Z,17Z)/20:4(5Z,8Z,11Z,13E)-OH(15S)); PA(20:5(5Z,8Z,11Z,14Z,17Z)/20:4(5Z,8Z,11Z,14Z)); PA(20:5(5Z,8Z,11Z,14Z,17Z)/20:4(5Z,8Z,11Z,14Z)-OH(16R)); PA(20:5(5Z,8Z,11Z,14Z,17Z)/20:4(5Z,8Z,11Z,14Z)-OH(17)); PA(20:5(5Z,8Z,11Z,14Z,17Z)/20:4(5Z,8Z,11Z,14Z)-OH(18R)); PA(20:5(5Z,8Z,11Z,14Z,17Z)/20:4(5Z,8Z,11Z,14Z)-OH(19S)); PA(20:5(5Z,8Z,11Z,14Z,17Z)/20:4(5Z,8Z,11Z,14Z)-OH(20)); PA(20:5(5Z,8Z,11Z,14Z,17Z)/20:4(6E,8Z,11Z,13E)-2OH(5S,15S)); PA(20:5(5Z,8Z,11Z,14Z,17Z)/20:4(6E,8Z,11Z,14Z)+=O(5)); PA(20:5(5Z,8Z,11Z,14Z,17Z)/20:4(6E,8Z,11Z,14Z)-OH(5S)); PA(20:5(5Z,8Z,11Z,14Z,17Z)/20:4(6Z,8E,10E,14Z)-2OH(5S,12R)); PA(20:5(5Z,8Z,11Z,14Z,17Z)/20:4(7E,9E,11Z,13E)-3OH(5S,6R,15S)); PA(20:5(5Z,8Z,11Z,14Z,17Z)/20:4(8Z,11Z,14Z,17Z)); PA(20:5(5Z,8Z,11Z,14Z,17Z)/20:4(8Z,11Z,14Z,17Z)-2OH(5S,6R)); PA(20:5(5Z,8Z,11Z,14Z,17Z)/20:5(5Z,8Z,10E,14Z,17Z)-OH(12)); PA(20:5(5Z,8Z,11Z,14Z,17Z)/20:5(5Z,8Z,11Z,14Z,16E)-OH(18)); PA(20:5(5Z,8Z,11Z,14Z,17Z)/20:5(5Z,8Z,11Z,14Z,16E)-OH(18R)); PA(20:5(5Z,8Z,11Z,14Z,17Z)/20:5(5Z,8Z,11Z,14Z,17Z)); PA(20:5(5Z,8Z,11Z,14Z,17Z)/20:5(6E,8Z,11Z,14Z,17Z)-OH(5)); PA(20:5(5Z,8Z,11Z,14Z,17Z)/20:5(7Z,9Z,11E,13E,17Z)-3OH(5,6,15)); PA(20:5(5Z,8Z,11Z,14Z,17Z)/22:0); PA(20:5(5Z,8Z,11Z,14Z,17Z)/22:1(13Z)); PA(20:5(5Z,8Z,11Z,14Z,17Z)/22:2(13Z,16Z)); PA(20:5(5Z,8Z,11Z,14Z,17Z)/22:4(7Z,10Z,13Z,16Z)); PA(20:5(5Z,8Z,11Z,14Z,17Z)/22:5(4Z,7Z,10Z,13Z,16Z)); PA(20:5(5Z,8Z,11Z,14Z,17Z)/22:5(4Z,7Z,10Z,13Z,19Z)-O(16,17)); PA(20:5(5Z,8Z,11Z,14Z,17Z)/22:5(7Z,10Z,13Z,16Z,19Z)); PA(20:5(5Z,8Z,11Z,14Z,17Z)/22:6(4Z,7Z,10Z,12E,16Z,19Z)-OH(14)); PA(20:5(5Z,8Z,11Z,14Z,17Z)/22:6(4Z,7Z,10Z,13E,15E,19Z)-OH(17)); PA(20:5(5Z,8Z,11Z,14Z,17Z)/22:6(4Z,7Z,10Z,13Z,16Z,19Z)); PA(20:5(5Z,8Z,11Z,14Z,17Z)/22:6(4Z,7Z,11E,13Z,15E,19Z)-2OH(10S,17)); PA(20:5(5Z,8Z,11Z,14Z,17Z)/22:6(4Z,8Z,10Z,13Z,16Z,19Z)-OH(7)); PA(20:5(5Z,8Z,11Z,14Z,17Z)/22:6(5Z,7Z,10Z,13Z,16Z,19Z)-OH(4)); PA(20:5(5Z,8Z,11Z,14Z,17Z)/22:6(5Z,8E,10Z,13Z,15E,19Z)-2OH(7S, 17S)); PA(20:5(5Z,8Z,11Z,14Z,17Z)/24:0); PA(20:5(5Z,8Z,11Z,14Z,17Z)/24:1(15Z)); PA(20:5(5Z,8Z,11Z,14Z,17Z)/5-iso PGF2VI); PA(20:5(5Z,8Z,11Z,14Z,17Z)/6 keto-PGF1alpha); PA(20:5(5Z,8Z,11Z,14Z,17Z)/LTE4); PA(20:5(5Z,8Z,11Z,14Z,17Z)/PGD1); PA(20:5(5Z,8Z,11Z,14Z,17Z)/PGD2); PA(20:5(5Z,8Z,11Z,14Z,17Z)/PGE1); PA(20:5(5Z,8Z,11Z,14Z,17Z)/PGE2); PA(20:5(5Z,8Z,11Z,14Z,17Z)/PGF1alpha); PA(20:5(5Z,8Z,11Z,14Z,17Z)/PGF2alpha); PA(20:5(5Z,8Z,11Z,14Z,17Z)/PGJ2); PA(20:5(5Z,8Z,11Z,14Z,17Z)/TXB2); PA(20:5(6E,8Z,11Z,14Z,17Z)-OH(5)/10:0); PA(20:5(6E,8Z,11Z,14Z,17Z)-OH(5)/12:0); PA(20:5(6E,8Z,11Z,14Z,17Z)-OH(5)/13:0); PA(20:5(6E,8Z,11Z,14Z,17Z)-OH(5)/14:0); PA(20:5(6E,8Z,11Z,14Z,17Z)-OH(5)/14:1(9Z)); PA(20:5(6E,8Z,11Z,14Z,17Z)-OH(5)/15:0); PA(20:5(6E,8Z,11Z,14Z,17Z)-OH(5)/16:0); PA(20:5(6E,8Z,11Z,14Z,17Z)-OH(5)/16:1(9Z)); PA(20:5(6E,8Z,11Z,14Z,17Z)-OH(5)/17:0); PA(20:5(6E,8Z,11Z,14Z,17Z)-OH(5)/18:0); PA(20:5(6E,8Z,11Z,14Z,17Z)-OH(5)/18:1(11Z)); PA(20:5(6E,8Z,11Z,14Z,17Z)-OH(5)/18:1(9Z)); PA(20:5(6E,8Z,11Z,14Z,17Z)-OH(5)/18:2(9Z,11Z)); PA(20:5(6E,8Z,11Z,14Z,17Z)-OH(5)/18:2(9Z,12Z)); PA(20:5(6E,8Z,11Z,14Z,17Z)-OH(5)/18:3(6Z,9Z,12Z)); PA(20:5(6E,8Z,11Z,14Z,17Z)-OH(5)/18:3(9Z,12Z,15Z)); PA(20:5(6E,8Z,11Z,14Z,17Z)-OH(5)/18:4(6Z,9Z,12Z,15Z)); PA(20:5(6E,8Z,11Z,14Z,17Z)-OH(5)/19:0); PA(20:5(6E,8Z,11Z,14Z,17Z)-OH(5)/19:2(10Z,13Z)); PA(20:5(6E,8Z,11Z,14Z,17Z)-OH(5)/20:0); PA(20:5(6E,8Z,11Z,14Z,17Z)-OH(5)/20:1(11Z)); PA(20:5(6E,8Z,11Z,14Z,17Z)-OH(5)/20:2(11Z,14Z)); PA(20:5(6E,8Z,11Z,14Z,17Z)-OH(5)/20:3(5Z,8Z,11Z)); PA(20:5(6E,8Z,11Z,14Z,17Z)-OH(5)/20:3(8Z,11Z,14Z)); PA(20:5(6E,8Z,11Z,14Z,17Z)-OH(5)/20:4(5Z,8Z,11Z,14Z)); PA(20:5(6E,8Z,11Z,14Z,17Z)-OH(5)/20:4(8Z,11Z,14Z,17Z)); PA(20:5(6E,8Z,11Z,14Z,17Z)-OH(5)/20:5(5Z,8Z,11Z,14Z,17Z)); PA(20:5(6E,8Z,11Z,14Z,17Z)-OH(5)/21:0); PA(20:5(6E,8Z,11Z,14Z,17Z)-OH(5)/22:0); PA(20:5(6E,8Z,11Z,14Z,17Z)-OH(5)/22:1(13Z)); PA(20:5(6E,8Z,11Z,14Z,17Z)-OH(5)/22:2(13Z,16Z)); PA(20:5(6E,8Z,11Z,14Z,17Z)-OH(5)/22:4(7Z,10Z,13Z,16Z)); PA(20:5(6E,8Z,11Z,14Z,17Z)-OH(5)/22:5(4Z,7Z,10Z,13Z,16Z)); PA(20:5(6E,8Z,11Z,14Z,17Z)-OH(5)/22:5(7Z,10Z,13Z,16Z,19Z)); PA(20:5(6E,8Z,11Z,14Z,17Z)-OH(5)/22:6(4Z,7Z,10Z,13Z,16Z,19Z)); PA(20:5(6E,8Z,11Z,14Z,17Z)-OH(5)/24:0); PA(20:5(6E,8Z,11Z,14Z,17Z)-OH(5)/24:1(15Z)); PA(20:5(6E,8Z,11Z,14Z,17Z)-OH(5)/2:0); PA(20:5(6E,8Z,11Z,14Z,17Z)-OH(5)/8:0); PA(20:5(6E,8Z,11Z,14Z,17Z)-OH(5)/a-13:0); PA(20:5(6E,8Z,11Z,14Z,17Z)-OH(5)/a-15:0); PA(20:5(6E,8Z,11Z,14Z,17Z)-OH(5)/a-17:0); PA(20:5(6E,8Z,11Z,14Z,17Z)-OH(5)/a-21:0); PA(20:5(6E,8Z,11Z,14Z,17Z)-OH(5)/a-25:0); PA(20:5(6E,8Z,11Z,14Z,17Z)-OH(5)/i-12:0); PA(20:5(6E,8Z,11Z,14Z,17Z)-OH(5)/i-13:0); PA(20:5(6E,8Z,11Z,14Z,17Z)-OH(5)/i-14:0); PA(20:5(6E,8Z,11Z,14Z,17Z)-OH(5)/i-15:0); PA(20:5(6E,8Z,11Z,14Z,17Z)-OH(5)/i-16:0); PA(20:5(6E,8Z,11Z,14Z,17Z)-OH(5)/i-17:0); PA(20:5(6E,8Z,11Z,14Z,17Z)-OH(5)/i-18:0); PA(20:5(6E,8Z,11Z,14Z,17Z)-OH(5)/i-19:0); PA(20:5(6E,8Z,11Z,14Z,17Z)-OH(5)/i-20:0); PA(20:5(6E,8Z,11Z,14Z,17Z)-OH(5)/i-21:0); PA(20:5(6E,8Z,11Z,14Z,17Z)-OH(5)/i-22:0); PA(20:5(6E,8Z,11Z,14Z,17Z)-OH(5)/i-24:0); PA(20:5(6E,8Z,11Z,14Z,17Z)-OH(5)/P-16:0); PA(20:5(7Z,9Z,11E,13E,17Z)-3OH(5,6,15)/10:0); PA(20:5(7Z,9Z,11E,13E,17Z)-3OH(5,6,15)/12:0); PA(20:5(7Z,9Z,11E,13E,17Z)-3OH(5,6,15)/13:0); PA(20:5(7Z,9Z,11E,13E,17Z)-3OH(5,6,15)/14:0); PA(20:5(7Z,9Z,11E,13E,17Z)-3OH(5,6,15)/14:1(9Z)); PA(20:5(7Z,9Z,11E,13E,17Z)-3OH(5,6,15)/15:0); PA(20:5(7Z,9Z,11E,13E,17Z)-3OH(5,6,15)/16:0); PA(20:5(7Z,9Z,11E,13E,17Z)-3OH(5,6,15)/16:1(9Z)); PA(20:5(7Z,9Z,11E,13E,17Z)-3OH(5,6,15)/17:0); PA(20:5(7Z,9Z,11E,13E,17Z)-3OH(5,6,15)/18:0); PA(20:5(7Z,9Z,11E,13E,17Z)-3OH(5,6,15)/18:1(11Z)); PA(20:5(7Z,9Z,11E,13E,17Z)-3OH(5,6,15)/18:1(9Z)); PA(20:5(7Z,9Z,11E,13E,17Z)-3OH(5,6,15)/18:2(9Z,11Z)); PA(20:5(7Z,9Z,11E,13E,17Z)-3OH(5,6,15)/18:2(9Z,12Z)); PA(20:5(7Z,9Z,11E,13E,17Z)-3OH(5,6,15)/18:3(6Z,9Z,12Z)); PA(20:5(7Z,9Z,11E,13E,17Z)-3OH(5,6,15)/18:3(9Z,12Z,15Z)); PA(20:5(7Z,9Z,11E,13E,17Z)-3OH(5,6,15)/18:4(6Z,9Z,12Z,15Z)); PA(20:5(7Z,9Z,11E,13E,17Z)-3OH(5,6,15)/19:0); PA(20:5(7Z,9Z,11E,13E,17Z)-3OH(5,6,15)/19:2(10Z,13Z)); PA(20:5(7Z,9Z,11E,13E,17Z)-3OH(5,6,15)/20:0); PA(20:5(7Z,9Z,11E,13E,17Z)-3OH(5,6,15)/20:1(11Z)); PA(20:5(7Z,9Z,11E,13E,17Z)-3OH(5,6,15)/20:2(11Z,14Z)); PA(20:5(7Z,9Z,11E,13E,17Z)-3OH(5,6,15)/20:3(5Z,8Z,11Z)); PA(20:5(7Z,9Z,11E,13E,17Z)-3OH(5,6,15)/20:3(8Z,11Z,14Z)); PA(20:5(7Z,9Z,11E,13E,17Z)-3OH(5,6,15)/20:4(5Z,8Z,11Z,14Z)); PA(20:5(7Z,9Z,11E,13E,17Z)-3OH(5,6,15)/20:4(8Z,11Z,14Z,17Z)); PA(20:5(7Z,9Z,11E,13E,17Z)-3OH(5,6,15)/20:5(5Z,8Z,11Z,14Z,17Z)); PA(20:5(7Z,9Z,11E,13E,17Z)-3OH(5,6,15)/21:0); PA(20:5(7Z,9Z,11E,13E,17Z)-3OH(5,6,15)/22:0); PA(20:5(7Z,9Z,11E,13E,17Z)-3OH(5,6,15)/22:1(13Z)); PA(20:5(7Z,9Z,11E,13E,17Z)-3OH(5,6,15)/22:2(13Z,16Z)); PA(20:5(7Z,9Z,11E,13E,17Z)-3OH(5,6,15)/22:4(7Z,10Z,13Z,16Z)); PA(20:5(7Z,9Z,11E,13E,17Z)-3OH(5,6,15)/22:5(4Z,7Z,10Z,13Z,16Z)); PA(20:5(7Z,9Z,11E,13E,17Z)-3OH(5,6,15)/22:5(7Z,10Z,13Z,16Z,19Z)); PA(20:5(7Z,9Z,11E,13E,17Z)-3OH(5,6,15)/22:6(4Z,7Z,10Z,13Z,16Z,19Z)); PA(20:5(7Z,9Z,11E,13E,17Z)-3OH(5,6,15)/24:0); PA(20:5(7Z,9Z,11E,13E,17Z)-3OH(5,6,15)/24:1(15Z)); PA(20:5(7Z,9Z,11E,13E,17Z)-3OH(5,6,15)/2:0); PA(20:5(7Z,9Z,11E,13E,17Z)-3OH(5,6,15)/8:0); PA(20:5(7Z,9Z,11E,13E,17Z)-3OH(5,6,15)/a-13:0); PA(20:5(7Z,9Z,11E,13E,17Z)-3OH(5,6,15)/a-15:0); PA(20:5(7Z,9Z,11E,13E,17Z)-3OH(5,6,15)/a-17:0); PA(20:5(7Z,9Z,11E,13E,17Z)-3OH(5,6,15)/a-21:0); PA(20:5(7Z,9Z,11E,13E,17Z)-3OH(5,6,15)/a-25:0); PA(20:5(7Z,9Z,11E,13E,17Z)-3OH(5,6,15)/i-12:0); PA(20:5(7Z,9Z,11E,13E,17Z)-3OH(5,6,15)/i-13:0); PA(20:5(7Z,9Z,11E,13E,17Z)-3OH(5,6,15)/i-14:0); PA(20:5(7Z,9Z,11E,13E,17Z)-3OH(5,6,15)/i-15:0); PA(20:5(7Z,9Z,11E,13E,17Z)-3OH(5,6,15)/i-16:0); PA(20:5(7Z,9Z,11E,13E,17Z)-3OH(5,6,15)/i-17:0); PA(20:5(7Z,9Z,11E,13E,17Z)-3OH(5,6,15)/i-18:0); PA(20:5(7Z,9Z,11E,13E,17Z)-3OH(5,6,15)/i-19:0); PA(20:5(7Z,9Z,11E,13E,17Z)-3OH(5,6,15)/i-20:0); PA(20:5(7Z,9Z,11E,13E,17Z)-3OH(5,6,15)/i-21:0); PA(20:5(7Z,9Z,11E,13E,17Z)-3OH(5,6,15)/i-22:0); PA(20:5(7Z,9Z,11E,13E,17Z)-3OH(5,6,15)/i-24:0); PA(20:5(7Z,9Z,11E,13E,17Z)-3OH(5,6,15)/P-16:0); PA(21:0/10:0); PA(21:0/12:0); PA(21:0/13:0); PA(21:0/14:0); PA(21:0/15:0); PA(21:0/16:0); PA(21:0/17:0); PA(21:0/18:0); PA(21:0/18:1(12Z)-2OH(9,10)); PA(21:0/18:1(12Z)-O(9S,10R)); PA(21:0/18:1(9Z)-O(12,13)); PA(21:0/18:2(10E,12Z)+=O(9)); PA(21:0/18:2(9Z,11E)+=O(13)); PA(21:0/18:3(10,12,15)-OH(9)); PA(21:0/18:3(9,11,15)-OH(13)); PA(21:0/19:0); PA(21:0/20:0); PA(21:0/20:3(5Z,11Z,14Z)-O(8,9)); PA(21:0/20:3(5Z,8Z,11Z)-O(14R,15S)); PA(21:0/20:3(5Z,8Z,14Z)-O(11S,12R)); PA(21:0/20:3(6,8,11)-OH(5)); PA(21:0/20:3(8Z,11Z,14Z)-2OH(5,6)); PA(21:0/20:3(8Z,11Z,14Z)-O(5,6)); PA(21:0/20:4(5E,8Z,12Z,14Z)-OH(11R)); PA(21:0/20:4(5Z,7E,11Z,14Z)-OH(9)); PA(21:0/20:4(5Z,8Z,10E,14Z)-OH(12S)); PA(21:0/20:4(5Z,8Z,11Z,13E)+=O(15)); PA(21:0/20:4(5Z,8Z,11Z,13E)-OH(15S)); PA(21:0/20:4(5Z,8Z,11Z,14Z)-OH(16R)); PA(21:0/20:4(5Z,8Z,11Z,14Z)-OH(17)); PA(21:0/20:4(5Z,8Z,11Z,14Z)-OH(18R)); PA(21:0/20:4(5Z,8Z,11Z,14Z)-OH(19S)); PA(21:0/20:4(5Z,8Z,11Z,14Z)-OH(20)); PA(21:0/20:4(6E,8Z,11Z,13E)-2OH(5S,15S)); PA(21:0/20:4(6E,8Z,11Z,14Z)+=O(5)); PA(21:0/20:4(6E,8Z,11Z,14Z)-OH(5S)); PA(21:0/20:4(6Z,8E,10E,14Z)-2OH(5S,12R)); PA(21:0/20:4(7E,9E,11Z,13E)-3OH(5S,6R,15S)); PA(21:0/20:4(8Z,11Z,14Z,17Z)-2OH(5S,6R)); PA(21:0/20:5(5Z,8Z,10E,14Z,17Z)-OH(12)); PA(21:0/20:5(5Z,8Z,11Z,14Z,16E)-OH(18)); PA(21:0/20:5(5Z,8Z,11Z,14Z,16E)-OH(18R)); PA(21:0/20:5(6E,8Z,11Z,14Z,17Z)-OH(5)); PA(21:0/20:5(7Z,9Z,11E,13E,17Z)-3OH(5,6,15)); PA(21:0/21:0); PA(21:0/22:0); PA(21:0/22:5(4Z,7Z,10Z,13Z,19Z)-O(16,17)); PA(21:0/22:6(4Z,7Z,10Z,12E,16Z,19Z)-OH(14)); PA(21:0/22:6(4Z,7Z,11E,13Z,15E,19Z)-2OH(10S,17)); PA(21:0/22:6(4Z,8Z,10Z,13Z,16Z,19Z)-OH(7)); PA(21:0/22:6(5Z,7Z,10Z,13Z,16Z,19Z)-OH(4)); PA(21:0/22:6(5Z,8E,10Z,13Z,15E,19Z)-2OH(7S, 17S)); PA(21:0/5-iso PGF2VI); PA(21:0/6 keto-PGF1alpha); PA(21:0/8:0); PA(21:0/a-13:0); PA(21:0/a-15:0); PA(21:0/a-17:0); PA(21:0/a-21:0); PA(21:0/a-25:0); PA(21:0/i-12:0); PA(21:0/i-13:0); PA(21:0/i-14:0); PA(21:0/i-15:0); PA(21:0/i-16:0); PA(21:0/i-17:0); PA(21:0/i-18:0); PA(21:0/i-19:0); PA(21:0/i-20:0); PA(21:0/i-21:0); PA(21:0/i-22:0); PA(21:0/i-24:0); PA(21:0/LTE4); PA(21:0/PGD1); PA(21:0/PGD2); PA(21:0/PGE1); PA(21:0/PGE2); PA(21:0/PGF1alpha); PA(21:0/PGF2alpha); PA(21:0/PGJ2); PA(21:0/TXB2); PA(22:0/10:0); PA(22:0/12:0); PA(22:0/13:0); PA(22:0/14:0); PA(22:0/14:1(9Z)); PA(22:0/15:0); PA(22:0/16:0); PA(22:0/16:1(9Z)); PA(22:0/17:0); PA(22:0/18:0); PA(22:0/18:1(11Z)); PA(22:0/18:1(12Z)-2OH(9,10)); PA(22:0/18:1(12Z)-O(9S,10R)); PA(22:0/18:1(9Z)); PA(22:0/18:1(9Z)-O(12,13)); PA(22:0/18:2(10E,12Z)+=O(9)); PA(22:0/18:2(9Z,11E)+=O(13)); PA(22:0/18:2(9Z,12Z)); PA(22:0/18:3(10,12,15)-OH(9)); PA(22:0/18:3(6Z,9Z,12Z)); PA(22:0/18:3(9,11,15)-OH(13)); PA(22:0/18:3(9Z,12Z,15Z)); PA(22:0/18:4(6Z,9Z,12Z,15Z)); PA(22:0/19:0); PA(22:0/20:0); PA(22:0/20:1(11Z)); PA(22:0/20:2(11Z,14Z)); PA(22:0/20:3(5Z,11Z,14Z)-O(8,9)); PA(22:0/20:3(5Z,8Z,11Z)); PA(22:0/20:3(5Z,8Z,11Z)-O(14R,15S)); PA(22:0/20:3(5Z,8Z,14Z)-O(11S,12R)); PA(22:0/20:3(6,8,11)-OH(5)); PA(22:0/20:3(8Z,11Z,14Z)); PA(22:0/20:3(8Z,11Z,14Z)-2OH(5,6)); PA(22:0/20:3(8Z,11Z,14Z)-O(5,6)); PA(22:0/20:4(5E,8Z,12Z,14Z)-OH(11R)); PA(22:0/20:4(5Z,7E,11Z,14Z)-OH(9)); PA(22:0/20:4(5Z,8Z,10E,14Z)-OH(12S)); PA(22:0/20:4(5Z,8Z,11Z,13E)+=O(15)); PA(22:0/20:4(5Z,8Z,11Z,13E)-OH(15S)); PA(22:0/20:4(5Z,8Z,11Z,14Z)); PA(22:0/20:4(5Z,8Z,11Z,14Z)-OH(16R)); PA(22:0/20:4(5Z,8Z,11Z,14Z)-OH(17)); PA(22:0/20:4(5Z,8Z,11Z,14Z)-OH(18R)); PA(22:0/20:4(5Z,8Z,11Z,14Z)-OH(19S)); PA(22:0/20:4(5Z,8Z,11Z,14Z)-OH(20)); PA(22:0/20:4(6E,8Z,11Z,13E)-2OH(5S,15S)); PA(22:0/20:4(6E,8Z,11Z,14Z)+=O(5)); PA(22:0/20:4(6E,8Z,11Z,14Z)-OH(5S)); PA(22:0/20:4(6Z,8E,10E,14Z)-2OH(5S,12R)); PA(22:0/20:4(7E,9E,11Z,13E)-3OH(5S,6R,15S)); PA(22:0/20:4(8Z,11Z,14Z,17Z)); PA(22:0/20:4(8Z,11Z,14Z,17Z)-2OH(5S,6R)); PA(22:0/20:5(5Z,8Z,10E,14Z,17Z)-OH(12)); PA(22:0/20:5(5Z,8Z,11Z,14Z,16E)-OH(18)); PA(22:0/20:5(5Z,8Z,11Z,14Z,16E)-OH(18R)); PA(22:0/20:5(5Z,8Z,11Z,14Z,17Z)); PA(22:0/20:5(6E,8Z,11Z,14Z,17Z)-OH(5)); PA(22:0/20:5(7Z,9Z,11E,13E,17Z)-3OH(5,6,15)); PA(22:0/21:0); PA(22:0/22:0); PA(22:0/22:1(13Z)); PA(22:0/22:2(13Z,16Z)); PA(22:0/22:4(7Z,10Z,13Z,16Z)); PA(22:0/22:5(4Z,7Z,10Z,13Z,16Z)); PA(22:0/22:5(4Z,7Z,10Z,13Z,19Z)-O(16,17)); PA(22:0/22:5(7Z,10Z,13Z,16Z,19Z)); PA(22:0/22:6(4Z,7Z,10Z,12E,16Z,19Z)-OH(14)); PA(22:0/22:6(4Z,7Z,10Z,13E,15E,19Z)-OH(17)); PA(22:0/22:6(4Z,7Z,10Z,13Z,16Z,19Z)); PA(22:0/22:6(4Z,7Z,11E,13Z,15E,19Z)-2OH(10S,17)); PA(22:0/22:6(4Z,8Z,10Z,13Z,16Z,19Z)-OH(7)); PA(22:0/22:6(5Z,7Z,10Z,13Z,16Z,19Z)-OH(4)); PA(22:0/22:6(5Z,8E,10Z,13Z,15E,19Z)-2OH(7S, 17S)); PA(22:0/24:0); PA(22:0/24:1(15Z)); PA(22:0/5-iso PGF2VI); PA(22:0/6 keto-PGF1alpha); PA(22:0/8:0); PA(22:0/a-13:0); PA(22:0/a-15:0); PA(22:0/a-17:0); PA(22:0/a-21:0); PA(22:0/a-25:0); PA(22:0/i-12:0); PA(22:0/i-13:0); PA(22:0/i-14:0); PA(22:0/i-15:0); PA(22:0/i-16:0); PA(22:0/i-17:0); PA(22:0/i-18:0); PA(22:0/i-19:0); PA(22:0/i-20:0); PA(22:0/i-21:0); PA(22:0/i-22:0); PA(22:0/i-24:0); PA(22:0/LTE4); PA(22:0/PGD1); PA(22:0/PGD2); PA(22:0/PGE1); PA(22:0/PGE2); PA(22:0/PGF1alpha); PA(22:0/PGF2alpha); PA(22:0/PGJ2); PA(22:0/TXB2); PA(22:1(13Z)/14:0); PA(22:1(13Z)/14:1(9Z)); PA(22:1(13Z)/15:0); PA(22:1(13Z)/16:0); PA(22:1(13Z)/16:1(9Z)); PA(22:1(13Z)/18:0); PA(22:1(13Z)/18:1(11Z)); PA(22:1(13Z)/18:1(12Z)-2OH(9,10)); PA(22:1(13Z)/18:1(12Z)-O(9S,10R)); PA(22:1(13Z)/18:1(9Z)); PA(22:1(13Z)/18:1(9Z)-O(12,13)); PA(22:1(13Z)/18:2(10E,12Z)+=O(9)); PA(22:1(13Z)/18:2(9Z,11E)+=O(13)); PA(22:1(13Z)/18:2(9Z,12Z)); PA(22:1(13Z)/18:3(10,12,15)-OH(9)); PA(22:1(13Z)/18:3(6Z,9Z,12Z)); PA(22:1(13Z)/18:3(9,11,15)-OH(13)); PA(22:1(13Z)/18:3(9Z,12Z,15Z)); PA(22:1(13Z)/18:4(6Z,9Z,12Z,15Z)); PA(22:1(13Z)/19:2(10Z,13Z)); PA(22:1(13Z)/20:0); PA(22:1(13Z)/20:1(11Z)); PA(22:1(13Z)/20:2(11Z,14Z)); PA(22:1(13Z)/20:3(5Z,11Z,14Z)-O(8,9)); PA(22:1(13Z)/20:3(5Z,8Z,11Z)); PA(22:1(13Z)/20:3(5Z,8Z,11Z)-O(14R,15S)); PA(22:1(13Z)/20:3(5Z,8Z,14Z)-O(11S,12R)); PA(22:1(13Z)/20:3(6,8,11)-OH(5)); PA(22:1(13Z)/20:3(8Z,11Z,14Z)); PA(22:1(13Z)/20:3(8Z,11Z,14Z)-2OH(5,6)); PA(22:1(13Z)/20:3(8Z,11Z,14Z)-O(5,6)); PA(22:1(13Z)/20:4(5E,8Z,12Z,14Z)-OH(11R)); PA(22:1(13Z)/20:4(5Z,7E,11Z,14Z)-OH(9)); PA(22:1(13Z)/20:4(5Z,8Z,10E,14Z)-OH(12S)); PA(22:1(13Z)/20:4(5Z,8Z,11Z,13E)+=O(15)); PA(22:1(13Z)/20:4(5Z,8Z,11Z,13E)-OH(15S)); PA(22:1(13Z)/20:4(5Z,8Z,11Z,14Z)); PA(22:1(13Z)/20:4(5Z,8Z,11Z,14Z)-OH(16R)); PA(22:1(13Z)/20:4(5Z,8Z,11Z,14Z)-OH(17)); PA(22:1(13Z)/20:4(5Z,8Z,11Z,14Z)-OH(18R)); PA(22:1(13Z)/20:4(5Z,8Z,11Z,14Z)-OH(19S)); PA(22:1(13Z)/20:4(5Z,8Z,11Z,14Z)-OH(20)); PA(22:1(13Z)/20:4(6E,8Z,11Z,13E)-2OH(5S,15S)); PA(22:1(13Z)/20:4(6E,8Z,11Z,14Z)+=O(5)); PA(22:1(13Z)/20:4(6E,8Z,11Z,14Z)-OH(5S)); PA(22:1(13Z)/20:4(6Z,8E,10E,14Z)-2OH(5S,12R)); PA(22:1(13Z)/20:4(7E,9E,11Z,13E)-3OH(5S,6R,15S)); PA(22:1(13Z)/20:4(8Z,11Z,14Z,17Z)); PA(22:1(13Z)/20:4(8Z,11Z,14Z,17Z)-2OH(5S,6R)); PA(22:1(13Z)/20:5(5Z,8Z,10E,14Z,17Z)-OH(12)); PA(22:1(13Z)/20:5(5Z,8Z,11Z,14Z,16E)-OH(18)); PA(22:1(13Z)/20:5(5Z,8Z,11Z,14Z,16E)-OH(18R)); PA(22:1(13Z)/20:5(5Z,8Z,11Z,14Z,17Z)); PA(22:1(13Z)/20:5(6E,8Z,11Z,14Z,17Z)-OH(5)); PA(22:1(13Z)/20:5(7Z,9Z,11E,13E,17Z)-3OH(5,6,15)); PA(22:1(13Z)/22:0); PA(22:1(13Z)/22:1(13Z)); PA(22:1(13Z)/22:2(13Z,16Z)); PA(22:1(13Z)/22:4(7Z,10Z,13Z,16Z)); PA(22:1(13Z)/22:5(4Z,7Z,10Z,13Z,16Z)); PA(22:1(13Z)/22:5(4Z,7Z,10Z,13Z,19Z)-O(16,17)); PA(22:1(13Z)/22:5(7Z,10Z,13Z,16Z,19Z)); PA(22:1(13Z)/22:6(4Z,7Z,10Z,12E,16Z,19Z)-OH(14)); PA(22:1(13Z)/22:6(4Z,7Z,10Z,13E,15E,19Z)-OH(17)); PA(22:1(13Z)/22:6(4Z,7Z,10Z,13Z,16Z,19Z)); PA(22:1(13Z)/22:6(4Z,7Z,11E,13Z,15E,19Z)-2OH(10S,17)); PA(22:1(13Z)/22:6(4Z,8Z,10Z,13Z,16Z,19Z)-OH(7)); PA(22:1(13Z)/22:6(5Z,7Z,10Z,13Z,16Z,19Z)-OH(4)); PA(22:1(13Z)/22:6(5Z,8E,10Z,13Z,15E,19Z)-2OH(7S, 17S)); PA(22:1(13Z)/24:0); PA(22:1(13Z)/24:1(15Z)); PA(22:1(13Z)/5-iso PGF2VI); PA(22:1(13Z)/6 keto-PGF1alpha); PA(22:1(13Z)/LTE4); PA(22:1(13Z)/PGD1); PA(22:1(13Z)/PGD2); PA(22:1(13Z)/PGE1); PA(22:1(13Z)/PGE2); PA(22:1(13Z)/PGF1alpha); PA(22:1(13Z)/PGF2alpha); PA(22:1(13Z)/PGJ2); PA(22:1(13Z)/TXB2); PA(22:2(13Z,16Z)/14:0); PA(22:2(13Z,16Z)/14:1(9Z)); PA(22:2(13Z,16Z)/15:0); PA(22:2(13Z,16Z)/16:0); PA(22:2(13Z,16Z)/16:1(9Z)); PA(22:2(13Z,16Z)/18:0); PA(22:2(13Z,16Z)/18:1(11Z)); PA(22:2(13Z,16Z)/18:1(12Z)-2OH(9,10)); PA(22:2(13Z,16Z)/18:1(12Z)-O(9S,10R)); PA(22:2(13Z,16Z)/18:1(9Z)); PA(22:2(13Z,16Z)/18:1(9Z)-O(12,13)); PA(22:2(13Z,16Z)/18:2(10E,12Z)+=O(9)); PA(22:2(13Z,16Z)/18:2(9Z,11E)+=O(13)); PA(22:2(13Z,16Z)/18:2(9Z,12Z)); PA(22:2(13Z,16Z)/18:3(10,12,15)-OH(9)); PA(22:2(13Z,16Z)/18:3(6Z,9Z,12Z)); PA(22:2(13Z,16Z)/18:3(9,11,15)-OH(13)); PA(22:2(13Z,16Z)/18:3(9Z,12Z,15Z)); PA(22:2(13Z,16Z)/18:4(6Z,9Z,12Z,15Z)); PA(22:2(13Z,16Z)/20:0); PA(22:2(13Z,16Z)/20:1(11Z)); PA(22:2(13Z,16Z)/20:2(11Z,14Z)); PA(22:2(13Z,16Z)/20:3(5Z,11Z,14Z)-O(8,9)); PA(22:2(13Z,16Z)/20:3(5Z,8Z,11Z)); PA(22:2(13Z,16Z)/20:3(5Z,8Z,11Z)-O(14R,15S)); PA(22:2(13Z,16Z)/20:3(5Z,8Z,14Z)-O(11S,12R)); PA(22:2(13Z,16Z)/20:3(6,8,11)-OH(5)); PA(22:2(13Z,16Z)/20:3(8Z,11Z,14Z)); PA(22:2(13Z,16Z)/20:3(8Z,11Z,14Z)-2OH(5,6)); PA(22:2(13Z,16Z)/20:3(8Z,11Z,14Z)-O(5,6))